Transport [c, n] in Saccharomyces cerevisiae S288C
Subsystem of Model Exported from COBRA Toolbox (hongzhonglu/yeast_GEM_multi_omics_analysis), a genome-scale metabolic model of Saccharomyces cerevisiae S288C. It holds 49 reactions.

1. 1D-myo-inositol 1,3,4,5,6-pentakisphosphate diffusion (r_1560)
   myo-inositol 1,3,4,5,6-pentakisphosphate (s_1156) <-> myo-inositol 1,3,4,5,6-pentakisphosphate (s_1157)  (cytoplasm)

2. 2-oxoglutarate transport (r_1587)
   2-oxoglutarate (s_0180) <-> 2-oxoglutarate (s_0183)  (cytoplasm)

3. acetate transport (r_1635)
   acetate (s_0362) <-> acetate (s_0366)  (cytoplasm)

4. acetyl-CoA transport (r_1637)
   acetyl-CoA (s_0373) <-> acetyl-CoA (s_0377)  (cytoplasm)

5. ADP transport (r_1644)
   ADP (s_0394) <-> ADP (s_0398)  (cytoplasm)

6. AMP transport (r_1656)
   AMP (s_0425) <-> AMP (s_0423)  (cytoplasm)

7. ATP diffusion (r_1660)
   ATP (s_0434) <-> ATP (s_0438)  (cytoplasm)

8. bicarbonate transport (r_1669)
   bicarbonate (s_0445) <-> bicarbonate (s_0448)  (cytoplasm)

9. CDP transport (r_1675)
   CDP (s_0467) <-> CDP (s_0468)  (cytoplasm)

10. CO2 transport (r_1694)
   CO2 (s_0461) <-> CO2 (s_0456)  (cytoplasm)

11. coenzyme A transport (r_1699)
   CoA (s_0529) <-> CoA (s_0533)  (cytoplasm)

12. dADP transport (r_1720)
   dADP (s_0582) <-> dADP (s_0583)  (cytoplasm)

13. dCDP transport (r_1721)
   dCDP (s_0587) <-> dCDP (s_0588)  (cytoplasm)

14. deamino-NAD+ diffusion (r_1726)
   deamido-NAD(+) (s_0591) <-> deamido-NAD(+) (s_0593)  (cytoplasm)

15. dGDP transport (r_1737)
   dGDP (s_0613) <-> dGDP (s_0614)  (cytoplasm)

16. dUDP diffusion (r_1751)
   dUDP (s_0652) <-> dUDP (s_0653)  (cytoplasm)

17. dUMP transport (r_1752)
   dUMP (s_0654) <-> dUMP (s_0655)  (cytoplasm)

18. GDP transport (r_1802)
   GDP (s_0739) <-> GDP (s_0742)  (cytoplasm)

19. H+ diffusion (r_1829)
   H+ (s_0794) <-> H+ (s_0800)  (cytoplasm)

20. hydrogen peroxide transport (r_1839)
   hydrogen peroxide (s_0837) <-> hydrogen peroxide (s_0839)  (cytoplasm)

21. inositol hexakisphosphate transport (r_1849)
   myo-inositol hexakisphosphate (s_1158) <-> myo-inositol hexakisphosphate (s_1159)  (cytoplasm)

22. L-glutamate transport (r_1890)
   L-glutamate (s_0991) <-> L-glutamate (s_0994)  (cytoplasm)

23. L-glutamine transport (r_1892)
   L-glutamine (s_0999) <-> L-glutamine (s_1001)  (cytoplasm)

24. nicotinamide diffusion (r_1966)
   nicotinamide (s_1216) <-> nicotinamide (s_1217)  (cytoplasm)

25. NMN transport (r_1970)
   NMN (s_1224) <-> NMN (s_1227)  (cytoplasm)

26. UMP transport (r_2089)
   UMP (s_1545) <-> UMP (s_1548)  (cytoplasm)

27. water diffusion (r_2097)
   H2O (s_0803) <-> H2O (s_0808)  (cytoplasm)

28. 1-phosphatidyl-1D-myo-inositol 4,5-bisphosphate (1-16:0, 2-16:1) transport, nucleus-cytoplasm (r_3632)
   1-phosphatidyl-1D-myo-inositol 4,5-bisphosphate (1-16:0, 2-16:1) (s_3400) <-> 1-phosphatidyl-1D-myo-inositol 4,5-bisphosphate (1-16:0, 2-16:1) (s_3496)  (cytoplasm)

29. 1-phosphatidyl-1D-myo-inositol 4,5-bisphosphate (1-16:1, 2-16:1) transport, nucleus-cytoplasm (r_3633)
   1-phosphatidyl-1D-myo-inositol 4,5-bisphosphate (1-16:1, 2-16:1) (s_3401) <-> 1-phosphatidyl-1D-myo-inositol 4,5-bisphosphate (1-16:1, 2-16:1) (s_3499)  (cytoplasm)

30. 1-phosphatidyl-1D-myo-inositol 4,5-bisphosphate (1-18:0, 2-16:1) transport, nucleus-cytoplasm (r_3634)
   1-phosphatidyl-1D-myo-inositol 4,5-bisphosphate (1-18:0, 2-16:1) (s_3402) <-> 1-phosphatidyl-1D-myo-inositol 4,5-bisphosphate (1-18:0, 2-16:1) (s_3501)  (cytoplasm)

31. 1-phosphatidyl-1D-myo-inositol 4,5-bisphosphate (1-18:1, 2-16:1) transport, nucleus-cytoplasm (r_3635)
   1-phosphatidyl-1D-myo-inositol 4,5-bisphosphate (1-18:1, 2-16:1) (s_3403) <-> 1-phosphatidyl-1D-myo-inositol 4,5-bisphosphate (1-18:1, 2-16:1) (s_3503)  (cytoplasm)

32. 1-phosphatidyl-1D-myo-inositol 4,5-bisphosphate (1-16:0, 2-18:1) transport, nucleus-cytoplasm (r_3636)
   1-phosphatidyl-1D-myo-inositol 4,5-bisphosphate (1-16:0, 2-18:1) (s_3404) <-> 1-phosphatidyl-1D-myo-inositol 4,5-bisphosphate (1-16:0, 2-18:1) (s_3505)  (cytoplasm)

33. 1-phosphatidyl-1D-myo-inositol 4,5-bisphosphate (1-16:1, 2-18:1) transport, nucleus-cytoplasm (r_3637)
   1-phosphatidyl-1D-myo-inositol 4,5-bisphosphate (1-16:1, 2-18:1) (s_3405) <-> 1-phosphatidyl-1D-myo-inositol 4,5-bisphosphate (1-16:1, 2-18:1) (s_3507)  (cytoplasm)

34. 1-phosphatidyl-1D-myo-inositol 4,5-bisphosphate (1-18:0, 2-18:1) transport, nucleus-cytoplasm (r_3638)
   1-phosphatidyl-1D-myo-inositol 4,5-bisphosphate (1-18:0, 2-18:1) (s_3406) <-> 1-phosphatidyl-1D-myo-inositol 4,5-bisphosphate (1-18:0, 2-18:1) (s_3509)  (cytoplasm)

35. 1-phosphatidyl-1D-myo-inositol 4,5-bisphosphate (1-18:1, 2-18:1) transport, nucleus-cytoplasm (r_3639)
   1-phosphatidyl-1D-myo-inositol 4,5-bisphosphate (1-18:1, 2-18:1) (s_3407) <-> 1-phosphatidyl-1D-myo-inositol 4,5-bisphosphate (1-18:1, 2-18:1) (s_3511)  (cytoplasm)

36. diglyceride (1-16:0, 2-16:1) transport, nucleus-cytoplasm (r_3640)
   diglyceride (1-16:0, 2-16:1) (s_3513) <-> diglyceride (1-16:0, 2-16:1) (s_3497)  (cytoplasm)

37. diglyceride (1-16:1, 2-16:1) transport, nucleus-cytoplasm (r_3641)
   diglyceride (1-16:1, 2-16:1) (s_3514) <-> diglyceride (1-16:1, 2-16:1) (s_3500)  (cytoplasm)

38. diglyceride (1-18:0, 2-16:1) transport, nucleus-cytoplasm (r_3642)
   diglyceride (1-18:0, 2-16:1) (s_3515) <-> diglyceride (1-18:0, 2-16:1) (s_3502)  (cytoplasm)

39. diglyceride (1-18:1, 2-16:1) transport, nucleus-cytoplasm (r_3643)
   diglyceride (1-18:1, 2-16:1) (s_3516) <-> diglyceride (1-18:1, 2-16:1) (s_3504)  (cytoplasm)

40. diglyceride (1-16:0, 2-18:1) transport, nucleus-cytoplasm (r_3644)
   diglyceride (1-16:0, 2-18:1) (s_3517) <-> diglyceride (1-16:0, 2-18:1) (s_3506)  (cytoplasm)

41. diglyceride (1-16:1, 2-18:1) transport, nucleus-cytoplasm (r_3645)
   diglyceride (1-16:1, 2-18:1) (s_3518) <-> diglyceride (1-16:1, 2-18:1) (s_3508)  (cytoplasm)

42. diglyceride (1-18:0, 2-18:1) transport, nucleus-cytoplasm (r_3646)
   diglyceride (1-18:0, 2-18:1) (s_3519) <-> diglyceride (1-18:0, 2-18:1) (s_3510)  (cytoplasm)

43. diglyceride (1-18:1, 2-18:1) transport, nucleus-cytoplasm (r_3647)
   diglyceride (1-18:1, 2-18:1) (s_3520) <-> diglyceride (1-18:1, 2-18:1) (s_3512)  (cytoplasm)

44. ADP-ribose transport (r_4603)
   ADP-ribose (s_3761) <-> ADP-ribose (s_0402)  (cytoplasm)
   Note: added after Gapfilling (PR #185); unknown transporter

45. UDP transport (r_4610)
   UDP (s_1538) <-> UDP (s_1540)  (cytoplasm)
   Note: added after Gapfilling (PR #185); unknown transporter

46. TRX1 disulphide transport (r_4612)
   TRX1 disulphide (s_1620) <-> TRX1 disulphide (s_1622)  (cytoplasm)

47. (R)-acetoin transport (r_4614)
   (R)-acetoin (s_0020) + H+ (s_0794) <-> H+ (s_0800) + (R)-acetoin (s_3751)  (cytoplasm)
   Note: added after Gapfilling (PR #185); unknown transporter

48. S-adenosyl-L-methionine transport (r_4617)
   S-adenosyl-L-methionine (s_1416) <-> S-adenosyl-L-methionine (s_3818)  (cytoplasm)

49. polyphosphate transport, c-n (r_4746)
   H+ (s_0794) + polyphosphate (s_4018) <-> H+ (s_0800) + polyphosphate (s_4292)  (cytoplasm)
   Note: Volatile esters and polyphosphate curation (PR #337)